iMM904 (cselig/COBRApy_tools): Thiamine Metabolism
Organism: Saccharomyces cerevisiae S288C
14 reactions and 6 genes.

reaction | equation | compartment | EC | gene rule | PMID
4 amino 5 hydroxymethyl 2 methylpyrimidine synthetase | 5 amino 1 5 phospho D ribosyl imidazole + 2 H => 4 Amino 5 hydroxymethyl 2 methylpyrimidine + Glycolaldehyde + Phosphate | cytosol | - | - | -
hydroxymethylpyrimidine kinase ATP | 4 Amino 5 hydroxymethyl 2 methylpyrimidine + ATP => 4 Amino 2 methyl 5 phosphomethylpyrimidine + ADP + H | cytosol | 2.7.1.49 | THI20 or THI21 or THI22 | -
phosphomethylpyrimidine kinase | 4 Amino 2 methyl 5 phosphomethylpyrimidine + ATP => 2 Methyl 4 amino 5 hydroxymethylpyrimidine diphosphate + ADP | cytosol | 2.7.4.7 | THI20 or THI21 | -
thiamine phosphate diphosphorylase | 2 Methyl 4 amino 5 hydroxymethylpyrimidine diphosphate + 4 Methyl 5 2 phosphoethyl thiazole + H => Diphosphate + Thiamin monophosphate | cytosol | 2.5.1.3 | THI6 | -
thiamin phosphatase | H2O + Thiamin monophosphate => Phosphate + Thiamin | cytosol | 3.1.3.2 | - | -
thiamine diphosphokinase | ATP + Thiamin => AMP + H + Thiamine diphosphate | cytosol | 2.7.6.2 | THI80 | -
thiamine diphosphate kinase | ATP + Thiamine diphosphate => ADP + Thiamin triphosphate | cytosol | 2.7.4.15 | THI80 | -
thiamine phosphate kinase | ATP + Thiamin monophosphate <=> ADP + Thiamine diphosphate | cytosol | 2.7.4.16 | - | -
thiaminase | H2O + Thiamin => 4 Amino 5 hydroxymethyl 2 methylpyrimidine + 4 Methyl 5 2 hydroxyethyl thiazole + H | cytosol | 3.5.99.2 | - | -
hydroxyethylthiazole kinase | 4 Methyl 5 2 hydroxyethyl thiazole + ATP => 4 Methyl 5 2 phosphoethyl thiazole + ADP + H | cytosol | 2.7.1.50 | THI6 | -
thiamin diphosphatase extracellular | 2 H2O + Thiamine diphosphate => H + 2 Phosphate + Thiamin | extra_organism | 3.1.3.2 | PHO3 | -
thiamin phosphatase extracellular | H2O + Thiamin monophosphate => Phosphate + Thiamin | extra_organism | 3.1.3.2 | PHO3 | -
thiazole phosphate synthesis xylulose 5 phosphate yeast specific | O Acetyl L homoserine + L Cysteine + Glycine + H + D Xylulose 5 phosphate => 4 Aminobutanoate + 4 Methyl 5 2 phosphoethyl thiazole + Acetate + CO2 + 3 H2O + Ammonium + Pyruvate | cytosol | - | - | -
thiazole phosphate synthesis ribose 5 phosphate yeast specifc | O Acetyl L homoserine + L Cysteine + Glycine + H + alpha D Ribose 5 phosphate => 4 Aminobutanoate + 4 Methyl 5 2 phosphoethyl thiazole + Acetate + CO2 + 3 H2O + Ammonium + Pyruvate | cytosol | - | - | -